Pyrimidine synthesis in Escherichia coli P0304816 5
Subsystem of AGORA2 Escherichia coli P0304816 5, a genome-scale metabolic model of Escherichia coli P0304816 5, version 2.01. It holds 23 reactions and 17 genes.

1. Carbamoyl-Phosphate Synthase (Glutamine-Hydrolysing), EC 6.3.5.5
   2 ATP + L-glutamine + H2O + Bicarbonate → 2 ADP + Carbamoyl phosphate + L-glutamate + 2 H+ + phosphate  (cytosol)
   Genes: 1116181.3.403_4.peg or 1116181.3.404_1.peg

2. aspartate carbamoyltransferase, EC 2.1.3.2
   L-aspartate + Carbamoyl phosphate → N-Carbamoyl-L-aspartate + H+ + phosphate  (cytosol)
   Genes: 1116181.3.4992_5.peg

3. Dihydroorotase, EC 3.5.2.3
   (S)-dihydroorotate + H2O ⇌ N-Carbamoyl-L-aspartate + H+  (cytosol)
   Genes: 1116181.3.1561_6.peg

4. CTP Synthase (Glutamine), EC 6.3.4.2
   ATP + L-glutamine + H2O + UTP → ADP + CTP + L-glutamate + 2 H+ + phosphate  (cytosol)
   Genes: 1116181.3.3388_19.peg

5. dihydoorotic acid dehydrogenase (quinone8), EC 1.3.5.2
   (S)-dihydroorotate + Ubiquinone-8 → Orotate + Ubiquinol-8  (cytosol)
   Genes: 1116181.3.1367_12.peg

6. Orotidine-5-phosphate pyrophosphate phosphoribosyltransferase, EC 2.4.2.10
   Orotate + 5-Phospho-alpha-D-ribose 1-diphosphate → Orotidine 5-phosphate + Diphosphate  (cytosol)
   Genes: 1116181.3.4306_13.peg

7. Orotidine-5-Phosphate Decarboxylase, EC 4.1.1.23
   H+ + Orotidine 5-phosphate → CO2 + UMP  (cytosol)
   Genes: 1116181.3.1820_14.peg

8. dihydroorotic acid (menaquinone-8), EC 1.3.5.2
   (S)-dihydroorotate + Menaquinone 8 → Menaquinol 8 + Orotate  (cytosol)
   Genes: 1116181.3.1367_12.peg

9. Uridine Kinase (ATP:Uridine), EC 2.7.1.213, 2.7.1.48
   ATP + Uridine → ADP + H+ + UMP  (cytosol)
   Genes: ECP03048165_RS13660

10. cytidine kinase (dCTP:Cytidine), EC 2.7.1.48
   Cytidine + dCTP → CMP + dCDP + H+  (cytosol)
   Genes: ECP03048165_RS13660

11. cytidine kinase (dUTP:Cytidine), EC 2.7.1.48
   Cytidine + dUTP → CMP + dUDP + H+  (cytosol)
   Genes: ECP03048165_RS13660

12. cytidine kinase (dATP:Cytidine), EC 2.7.1.48
   Cytidine + dATP → CMP + dADP + H+  (cytosol)
   Genes: ECP03048165_RS13660

13. cytidine kinase (dGTP:Cytidine), EC 2.7.1.48
   Cytidine + dGTP → CMP + dGDP + H+  (cytosol)
   Genes: ECP03048165_RS13660

14. cytidine kinase (dTTP:Cytidine), EC 2.7.1.48
   Cytidine + dTTP → CMP + dTDP + H+  (cytosol)
   Genes: ECP03048165_RS13660

15. uridine kinase (GTP:Uridine), EC 2.7.1.48
   GTP + Uridine → GDP + H+ + UMP  (cytosol)
   Genes: ECP03048165_RS13660

16. uridine kinase (ITP:Uridine), EC 2.7.1.48
   ITP(3-) + Uridine → H+ + IDP(3-) + UMP  (cytosol)
   Genes: ECP03048165_RS13660

17. uridine kinase (UTP:Uridine), EC 2.7.1.48
   Uridine + UTP → H+ + UDP + UMP  (cytosol)
   Genes: ECP03048165_RS13660

18. uridine kinase (dCTP:Uridine), EC 2.7.1.48
   dCTP + Uridine → dCDP + H+ + UMP  (cytosol)
   Genes: ECP03048165_RS13660

19. uridine kinase (dUTP:Uridine), EC 2.7.1.48
   dUTP + Uridine → dUDP + H+ + UMP  (cytosol)
   Genes: ECP03048165_RS13660

20. uridine kinase (dATP:Uridine), EC 2.7.1.48
   dATP + Uridine → dADP + H+ + UMP  (cytosol)
   Genes: ECP03048165_RS13660

21. uridine kinase (dGTP:Uridine), EC 2.7.1.48
   dGTP + Uridine → dGDP + H+ + UMP  (cytosol)
   Genes: ECP03048165_RS13660

22. uridine kinase (dTTP:Uridine), EC 2.7.1.48
   dTTP + Uridine → dTDP + H+ + UMP  (cytosol)
   Genes: ECP03048165_RS13660

23. yUMP synthetase, EC 4.2.1.70
   alpha-D-Ribose 5-phosphate + uracil ⇌ H2O + Pseudouridine 5-phosphate  (cytosol)
   Genes: (ECP03048165_RS19810 and ECP03048165_RS14905) or (ECP03048165_RS08775 and ECP03048165_RS08265 and ECP03048165_RS09360 and ECP03048165_RS16660 and ECP03048165_RS14270 and ECP03048165_RS02390)

Genes: 1116181.3.4992_5.peg, 1116181.3.403_4.peg, 1116181.3.404_1.peg, 1116181.3.3388_19.peg, 1116181.3.1367_12.peg, 1116181.3.1561_6.peg, 1116181.3.1820_14.peg, 1116181.3.4306_13.peg, ECP03048165_RS13660, ECP03048165_RS19810, ECP03048165_RS14905, ECP03048165_RS08775, ECP03048165_RS08265, ECP03048165_RS09360, ECP03048165_RS16660, ECP03048165_RS14270, ECP03048165_RS02390